One subsystem of output_orthofinder_from_IAI1 (PaulineGHG/aucomana), a genome-scale metabolic model of an organism or community that the file does not name: 9 reactions and 14 genes.

reaction | equation | compartment | EC | gene rule | PMID
enolase | 2-phospho-D-glycerate <-> H2O + phosphoenolpyruvate | cytosol | - | (EcHS_A1654) or (EcHS_A2923) | -
phosphoenolpyruvate carboxylase | phosphoenolpyruvate + hydrogencarbonate -> phosphate + oxaloacetate | cytosol | - | EcHS_A4190 | -
pyruvate kinase I | H+ + phosphoenolpyruvate + ADP -> pyruvate + ATP | cytosol | - | (EcHS_A1757) or (EcHS_A1947) | -
phosphoenolpyruvate synthase | H2O + ATP + pyruvate <-> 2 H+ + phosphate + phosphoenolpyruvate + AMP | cytosol | - | EcHS_A1781 | -
phosphoglycero mutase III, cofactor-independent | 2-phospho-D-glycerate <-> 3-phospho-D-glycerate | cytosol | - | (EcHS_A3824) or (EcHS_A0809) | -
fructose-bisphosphate aldolase, class II | β-D-fructose 1,6-bisphosphate <-> glycerone phosphate + D-glyceraldehyde 3-phosphate | cytosol | - | (EcHS_A3083) or (EcHS_A2233) | -
triosephosphate isomerase | D-glyceraldehyde 3-phosphate <-> glycerone phosphate | cytosol | - | EcHS_A4150 | -
glucosephosphate isomerase | D-glucopyranose 6-phosphate <-> β-D-fructofuranose 6-phosphate | cytosol | - | EcHS_A4264 | -
carbonic anhydrase | hydrogencarbonate + H+ <-> CO2 + H2O | cytosol | - | (EcHS_A0130) or (EcHS_A0404) | -

Genes: EcHS_A1654, EcHS_A2923, EcHS_A3824, EcHS_A0809, EcHS_A3083, EcHS_A2233, EcHS_A4190, EcHS_A1757, EcHS_A1947, EcHS_A1781, EcHS_A4264, EcHS_A0130, EcHS_A0404, EcHS_A4150

Subsystem: gluconeogenesis II (Methanobacterium thermoautotrophicum)